. (ModelSEED/MicrobiomeNotebooks): Glycine, serine and threonine metabolism
Organism: Mitsuokella multacida DSM 20544
16 reactions and 23 genes.
The model file names no subsystems; reactions are grouped by the subsystem or pathway that their identifiers have in BiGG, VMH, KEGG or MetaCyc, so a group may be only a fragment of its pathway.

- ATP + L-Aspartate <-> ADP + 4-Phospho-L-aspartate in the cytosol. ATP:L-aspartate 4-phosphotransferase (EC 2.7.2.4), encoded by JACGKO_04865.
- NADPH + H+ + 4-Phospho-L-aspartate -> NADP + Phosphate + L-Aspartate4-semialdehyde in the cytosol. L-Aspartate-4-semialdehyde:NADP+ oxidoreductase (phosphorylating) (EC 1.2.1.11), encoded by JACGKO_05435.
- NAD + L-Homoserine <-> NADH + H+ + L-Aspartate4-semialdehyde in the cytosol. L-Homoserine:NAD+ oxidoreductase (EC 1.1.1.3), encoded by JACGKO_04795.
- NADP + L-Homoserine <-> NADPH + H+ + L-Aspartate4-semialdehyde in the cytosol. L-Homoserine:NADP+ oxidoreductase (EC 1.1.1.3), encoded by JACGKO_04795.
- ATP + Glycerate -> ADP + H+ + 3-Phosphoglycerate in the cytosol. ATP:(R)-glycerate 3-phosphotransferase (EC 2.7.1.31), encoded by JACGKO_07030.
- NAD + 3-Phosphoglycerate <-> NADH + H+ + 3-Phosphonooxypyruvate in the cytosol. 3-Phospho-D-glycerate:NAD+ 2-oxidoreductase (EC 1.1.1.95), encoded by JACGKO_05010 or JACGKO_06125 or JACGKO_09330.
- 2-Oxoglutarate + phosphoserine <-> L-Glutamate + 3-Phosphonooxypyruvate in the cytosol. 3-Phosphoserine:2-oxoglutarate aminotransferase (EC 2.6.1.52), encoded by JACGKO_09335.
- H2O + Glycine + 5-10-Methylenetetrahydrofolate <-> L-Serine + Tetrahydrofolate in the cytosol. 5,10-Methylenetetrahydrofolate:glycine hydroxymethyltransferase (EC 2.1.2.1), encoded by JACGKO_02005 or JACGKO_11080.
- L-Serine -> NH3 + Pyruvate in the cytosol. L-serine ammonia-lyase (EC 4.2.1.13, 4.3.1.17, 4.3.1.19), encoded by JACGKO_02145 or (JACGKO_05785 and JACGKO_05780).
- L-Serine + Indoleglycerol phosphate -> H2O + L-Tryptophan + Glyceraldehyde3-phosphate in the cytosol. L-serine hydro-lyase [adding 1-C-(indol-3-yl)glycerol 3-phosphate; L-tryptophan and glyceraldehyde-3-phosphate-forming] (EC 4.2.1.20), encoded by JACGKO_03590 and JACGKO_03595.
- ATP + L-Homoserine -> ADP + H+ + O-Phospho-L-homoserine in the cytosol. ATP:L-homoserine O-phosphotransferase (EC 2.7.1.39), encoded by JACGKO_04800.
- H2O + O-Phospho-L-homoserine -> Phosphate + L-Threonine in the cytosol. O-phospho-L-homoserine phosphate-lyase (adding water;L-threonine-forming) (EC 4.2.3.1, 4.2.99.2), encoded by JACGKO_05415.
- L-Threonine -> NH3 + 2-Oxobutyrate in the cytosol. L-threonine ammonia-lyase (2-oxobutanoate-forming) (EC 4.3.1.19), encoded by JACGKO_02145.
- H2O + Cystathionine -> NH3 + L-Cysteine + 2-Oxobutyrate in the cytosol. L-cystathionine cysteine-lyase (deaminating; 2-oxobutanoate-forming) (EC 4.4.1.1), encoded by JACGKO_02535.
- NAD + Choline <-> NADH + H+ + Betaine aldehyde in the cytosol. choline dehydrogenase (EC 1.1.1.1), encoded by JACGKO_01300 or JACGKO_01425 or JACGKO_01430 or JACGKO_08485 or JACGKO_08675.
- H2O + phosphoserine -> Phosphate + L-Serine in the cytosol. O-phospho-L-serine phosphohydrolase (EC 3.1.3.3), no gene assigned.